One subsystem of model_Formicicum_BIT2 (pg42876/Formicicum_project), a genome-scale metabolic model of an organism or community that the file does not name: 12 reactions and 20 genes.
The model file names no subsystems; reactions are grouped by the subsystem or pathway that their identifiers have in BiGG, VMH, KEGG or MetaCyc, so a group may be only a fragment of its pathway.

reaction | equation | compartment | EC | gene rule | PMID
4abut_m + akg_m ⇌ glu__L_m + sucsal_m | 4-Aminobutanoate + 2-Oxoglutarate <=> Succinic semialdehyde + L-Glutamate | mitochondria | 2.6.1.19 | EKF86908 or EKF85663 | -
atp_m + glu__L_m + trnaglu_m → amp_m + glutrna_m + ppi_m | ATP + L-Glutamate + TRNA (Glu) => AMP + L-Glutamyl-tRNA(Glu) + Diphosphate | mitochondria | 6.1.1.17, 6.1.1.24 | EKF85906 | -
h2o_m + nad_m + sucsal_m → 2.0 h_m + nadh_m + succ_m | Succinic semialdehyde + Nicotinamide adenine dinucleotide + H2O => Nicotinamide adenine dinucleotide - reduced + Succinate + 2 H+ | mitochondria | 1.2.1.24, 1.2.1.16 | EKF85795 | -
gthox_m + h_m + nadph_m → 2.0 gthrd_m + nadp_m | Oxidized glutathione + Nicotinamide adenine dinucleotide phosphate - reduced + H+ => Nicotinamide adenine dinucleotide phosphate + 2 Reduced glutathione | mitochondria | 1.8.1.7 | EKF86237 | -
acgam1p_c + h_c + utp_c ⇌ ppi_c + udpacgal_c | UTP + H+ + N-Acetyl-D-glucosamine 1-phosphate <=> Diphosphate + UDP-N-acetyl-D-galactosamine | cytosol | 2.7.7.23 | EKF85225 | -
glu__L_c + h_c → 4abut_c + co2_c | H+ + L-Glutamate => CO2 + 4-Aminobutanoate | cytosol | 4.1.1.15 | EKF85877 or EKF85691 | -
akg_c + gln__L_c + f420_2h2_c → 2.0 glu__L_c + f420_2_c | Coenzyme ferredoxin 420-2 (reduced) + 2-Oxoglutarate + L-Glutamine => 2 L-Glutamate + Coenzyme ferredoxin 420-2 (oxidized) | cytosol | - | EKF85448 or EKF85450 or EKF85331 | -
atp_c + glu__L_c + nh4_c → adp_c + gln__L_c + h_c + pi_c | ATP + L-Glutamate + Ammonium => H+ + L-Glutamine + Phosphate + ADP | cytosol | 6.3.1.2 | EKF87126 | -
gln__L_c + h2o_c → glu__L_c + nh4_c | H2O + L-Glutamine => L-Glutamate + Ammonium | cytosol | 1.4.1.13, 1.4.7.1, 6.3.5.2, 6.3.5.5, 6.3.5.4, 3.5.1.38, 3.5.1.2, 4.3.3.6, 6.3.4.2 | (EKF85452 and EKF85441 and EKF85079) or EKF85166 or EKF85165 or EKF86234 | -
atp_c + gln__L_c + h2o_c + glutrna_gln_c → adp_c + glntrna_c + glu__L_c + h_c + pi_c | ATP + H2O + L-Glutamyl-tRNA(Gln) + L-Glutamine => H+ + L-Glutamate + L-Glutaminyl-tRNA(Gln) + Phosphate + ADP | cytosol | 6.3.5.7 | - | -
akg_c + gln__L_c + h_c + nadph_c → 2.0 glu__L_c + nadp_c | H+ + Nicotinamide adenine dinucleotide phosphate - reduced + 2-Oxoglutarate + L-Glutamine => Nicotinamide adenine dinucleotide phosphate + 2 L-Glutamate | cytosol | 1.4.1.13 | EKF86050 | -
akg_c + gln__L_c + h_c + nadh_c → 2.0 glu__L_c + nad_c | H+ + Nicotinamide adenine dinucleotide - reduced + 2-Oxoglutarate + L-Glutamine => Nicotinamide adenine dinucleotide + 2 L-Glutamate | cytosol | 1.4.1.14 | EKF86343 or EKF86050 | -

Genes: EKF85877, EKF85691, EKF85906, EKF85448, EKF85450, EKF85331, EKF85795, EKF86908, EKF85663, EKF87126, EKF85452, EKF85441, EKF85079, EKF85166, EKF85165, EKF86234, EKF86237, EKF85225, EKF86050, EKF86343

Subsystem: Glutamate metabolism